Phenylpropanoid biosynthesis in Oligella urethralis
Subsystem of 90245.4 (emmamglass/Bacterial_Pathogens_GENRE_Database), a genome-scale metabolic model of Oligella urethralis. It holds 4 reactions and 4 genes.
The model file names no subsystems; reactions are grouped by the subsystem or pathway that their identifiers have in BiGG, VMH, KEGG or MetaCyc, so a group may be only a fragment of its pathway.
Identifiers like our:CEQ07_09880 are KEGG genes, often of other species, which seem to stand in for this genome's matching genes.

1. phenylacrylic acid decarboxylase, EC 4.1.1.-
   4-Coumarate + H+ -> 4-Vinylphenol + CO2  (cytosol)
   Genes: our:CEQ07_09880

2. rxn02415, EC 4.1.1.-
   Caffeate + H+ -> 3,4-Dihydroxystyrene + CO2  (cytosol)
   Genes: our:CEQ07_09880

3. Beta-D-Glucosyl-2-Coumarinate Glucohydrolase, EC 3.2.1.21
   beta-D-Glucosyl-2-coumarinate + H2O <-> beta-D-Glucose + 2-Coumarinate  (cytosol)
   Genes: lxy:O159_27230 or mfol:DXT68_14260

4. S-Adenosyl-L-Methionine:Caffeoyl-Coa 3-O-Methyltransferase, EC 2.1.1.104
   5-Hydroxyferuloyl-CoA + S-Adenosyl-L-methionine <-> Sinapoyl-CoA + S-Adenosyl-homocysteine + H+  (cytosol)
   Genes: rrs:RoseRS_2965

Genes: our:CEQ07_09880, lxy:O159_27230, mfol:DXT68_14260, rrs:RoseRS_2965